# Cardiolipin Biosynthesis CL(i-12:0/i-18:0/a-25:0/i-19:0)[rac] (SMP0575023)

Organism: Bos taurus
Category: Metabolite Pathway / Metabolic
Propagated by homology from SMP0462124

## Description
Cardiolipin (CL) is an important component of the inner mitochondrial membrane where it constitutes about 20% of the total lipid composition. It is essential for the optimal function of numerous enzymes that are involved in mitochondrial energy metabolism (Wikipedia). Cardiolipin biosynthesis occurs mainly in the mitochondria, but there also exists an alternative synthesis route for CDP-diacylglycerol that takes place in the endoplasmic reticulum. This second route may supplement this pathway. All membrane-localized enzymes are coloured dark green in the image. First, dihydroxyacetone phosphate (or glycerone phosphate) from glycolysis is used by the cytosolic enzyme glycerol-3-phosphate dehydrogenase [NAD(+)] to synthesize sn-glycerol 3-phosphate. Second, the mitochondrial outer membrane enzyme glycerol-3-phosphate acyltransferase esterifies an acyl-group to the sn-1 position of sn-glycerol 3-phosphate to form 1-acyl-sn-glycerol 3-phosphate (lysophosphatidic acid or LPA). Third, the enzyme 1-acyl-sn-glycerol-3-phosphate acyltransferase converts LPA into phosphatidic acid (PA or 1,2-diacyl-sn-glycerol 3-phosphate) by esterifying an acyl-group to the sn-2 position of the glycerol backbone. PA is then transferred to the inner mitochondrial membrane to continue cardiolipin synthesis. Fourth, magnesium-dependent phosphatidate cytidylyltransferase catalyzes the conversion of PA into CDP-diacylglycerol. Fifth, CDP-diacylglycerol--glycerol-3-phosphate 3-phosphatidyltransferase synthesizes phosphatidylglycerophosphate (PGP). Sixth, phosphatidylglycerophosphatase and protein-tyrosine phosphatase dephosphorylates PGP to form phosphatidylglycerol (PG). Last, cardiolipin synthase catalyzes the synthesis of cardiolipin by transferring a phosphatidyl group from a second CDP-diacylglycerol to PG. It requires a divalent metal cation cofactor.

## Reactions among these elements
1. Dihydroxyacetone phosphate + NADH => Glycerol 3-phosphate + NAD; catalysed by Glycerol-3-phosphate dehydrogenase [NAD(+)], cytoplasmic (GPD1)
2. Isododecanoyl-CoA + Glycerol 3-phosphate => Coenzyme A + LysoPA(i-12:0/0:0); catalysed by Glycerol-3-phosphate acyltransferase
3. LysoPA(i-12:0/0:0) + Isooctadecanoyl-CoA => PA(i-12:0/i-18:0) + Coenzyme A; catalysed by 1-Acyl-sn-glycerol-3-phosphate acyltransferase epsilon
4. Cytidine triphosphate + PA(i-12:0/i-18:0) => Pyrophosphate + CDP-DG(i-12:0/i-18:0); catalysed by Phosphatidate cytidylyltransferase 2
5. CDP-DG(i-12:0/i-18:0) + Glycerol 3-phosphate => PGP(i-12:0/i-18:0) + Cytidine monophosphate; catalysed by CDP-diacylglycerol--glycerol-3-phosphate 3-phosphatidyltransferase, mitochondrial

## Proteins
Glycerol-3-phosphate dehydrogenase [NAD(+)], cytoplasmic (GPD1, Q5EA88); Glycerol-3-phosphate dehydrogenase [NAD(+)], cytoplasmic (GPD1, Q2HJE6); Phosphatidate cytidylyltransferase 2 (CDS2, A0JNC1); CDP-diacylglycerol--glycerol-3-phosphate 3-phosphatidyltransferase, mitochondrial (PGS1, Q2KJ28); Glycerol-3-phosphate acyltransferase; 1-Acyl-sn-glycerol-3-phosphate acyltransferase epsilon; Phosphatidylglycerophosphatase and protein-tyrosine phosphatase 1; Cardiolipin synthase

## Genes in the diagram
GPAM, AGPAT4, PTPMT1, CRLS1

## Metabolites
CDP-DG(a-25:0/i-19:0); CDP-DG(i-12:0/i-18:0); Coenzyme A; Cytidine monophosphate; Cytidine triphosphate; Dihydroxyacetone phosphate; Glycerol 3-phosphate; Hydrogen Ion; Isododecanoyl-CoA; Isooctadecanoyl-CoA; LysoPA(i-12:0/0:0); NAD; NADH; PA(i-12:0/i-18:0); PG(16:0/16:0); PGP(i-12:0/i-18:0); Phosphate; Pyrophosphate; Water

## References
PMID 16305752, PMID 16276094, PMID 19393038